One subsystem of 821.0 (lanl/friendlyNets), a genome-scale metabolic model of Phocaeicola vulgatus: 12 reactions and 9 genes.
The model file names no subsystems; reactions are grouped by the subsystem or pathway that their identifiers have in BiGG, VMH, KEGG or MetaCyc, so a group may be only a fragment of its pathway.

reaction | equation | compartment | EC | gene rule | PMID
acetyl-CoA:3-methyl-2-oxobutanoate C-acetyltransferase (thioester-hydrolysing, carboxymethyl-forming) | H2O + Acetyl-CoA + 3-Methyl-2-oxobutanoate → 2-Isopropylmalate + CoA + H+ | cytosol | 2.3.3.13, 4.1.3.12 | QQY38145.1 | -
2-Isopropylmalate hydro-lyase | 2-Isopropylmalate ⇌ H2O + 2-Isopropylmaleate | cytosol | 4.2.1.33 | QQY38144.1 or QQY38143.1 or (QQY38143.1 and QQY38144.1) | -
3-Isopropylmalate hydro-lyase | 3-Isopropylmalate ⇌ 2-Isopropylmaleate + H2O | cytosol | 4.2.1.33 | QQY38144.1 or QQY38143.1 or (QQY38143.1 and QQY38144.1) | -
3-Isopropylmalate:NAD+ oxidoreductase | NAD + 3-Isopropylmalate ⇌ 2-isopropyl-3-oxosuccinate + NADH + H+ | cytosol | 1.1.1.85 | QQY38141.1 | -
2-Oxo-4-methyl-3-carboxypentanoate decarboxylation | H+ + 2-isopropyl-3-oxosuccinate → CO2 + 4MOP | cytosol | - | - | -
(2R,3S)-3-methylmalate:NAD+ oxidoreductase | NADH + CO2 + 2-Oxobutyrate ⇌ D-erythro-3-Methylmalate + NAD | cytosol | 1.1.1.85 | QQY38141.1 | -
(R)-2,3-Dihydroxy-3-methylbutanoate:NADP+ oxidoreductase (isomerizing) | NADP + 2,3-Dihydroxy-isovalerate ⇌ 2-Oxo-3-hydroxyisovalerate + NADPH + H+ | cytosol | 1.1.1.86 | QQY37640.1 | -
rxn05109 | H2O + Pyruvate + Acetyl-CoA → D-Citramalate + CoA + H+ | cytosol | 2.3.1.182 | QQY38142.1 | -
pyruvate:2-oxobutanoate acetaldehydetransferase (decarboxylating) | Pyruvate + H+ + 2-Oxobutyrate → 2-Aceto-2-hydroxybutanoate + CO2 | cytosol | 2.2.1.6 | QQY37642.1 or QQY37643.1 | -
(S)-2-Aceto-2-hydroxybutanoate:NADP+ oxidoreductase (isomerizing) | 2-Aceto-2-hydroxybutanoate → (R)-3-Hydroxy-3-methyl-2-oxopentanoate | cytosol | 1.1.1.86, 5.4.99.3 | - | -
(R)-2,3-Dihydroxy-3-methylpentanoate:NADP+ oxidoreductase (isomerizing) | NADPH + H+ + (R)-3-Hydroxy-3-methyl-2-oxopentanoate → NADP + 2,3-Dihydroxy-3-methylvalerate | cytosol | 1.1.1.86 | - | -
(R)-2,3-Dihydroxy-3-methylpentanoate hydro-lyase | 2,3-Dihydroxy-3-methylvalerate → H2O + 3MOP | cytosol | 4.2.1.9 | QQY37644.1 | -

Subsystem: Valine, leucine and isoleucine biosynthesis